GCA_042849935.1 (dienerlab/2026_strain_course): TCA cycle V (2-oxoglutarate synthase)
Organism: an organism or community that the file does not name
15 reactions and 3 genes.

1. (S)-malate hydro-lyase (fumarate-forming), EC 4.2.1.2
   L-Malate <-> H2O + Fumarate  (cytosol)
   Genes: BAABZL010000001_1_5784

2. citrate hydroxymutase, EC 4.2.1.3
   Citrate <-> Isocitrate  (cytosol)
   Genes: BAABZL010000001_1_2470

3. Isocitrate:NADP+ oxidoreductase (decarboxylating), EC 1.1.1.42
   NADP + Isocitrate -> CO2 + NADPH + 2-Oxoglutarate  (cytosol)
   Genes: BAABZL010000001_1_2366

4. Isocitrate:NADP+ oxidoreductase (decarboxylating), EC 1.1.1.42
   NADP + Isocitrate <-> H+ + NADPH + Oxalosuccinate  (cytosol)
   Genes: BAABZL010000001_1_2366

5. oxalosuccinate carboxy-lyase (2-oxoglutarate-forming), EC 1.1.1.42
   H+ + Oxalosuccinate -> CO2 + 2-Oxoglutarate  (cytosol)
   Genes: BAABZL010000001_1_2366

6. Isocitrate:NADP+ oxidoreductase, EC 1.1.1.42
   NADP + D-threo-Isocitric acid <-> H+ + NADPH + Oxalosuccinate  (cytosol)
   Genes: BAABZL010000001_1_2366

7. Isocitrate:NADP+ oxidoreductase, EC 1.1.1.42
   NADP + D-erythro-Isocitric acid <-> H+ + NADPH + Oxalosuccinate  (cytosol)
   Genes: BAABZL010000001_1_2366

8. isocitrate hydro-lyase (cis-aconitate-forming), EC 4.2.1.3
   Isocitrate <-> H2O + cis-Aconitate  (cytosol)
   Genes: BAABZL010000001_1_2470

9. citrate hydro-lyase (cis-aconitate-forming), EC 4.2.1.3
   Citrate <-> H2O + cis-Aconitate  (cytosol)
   Genes: BAABZL010000001_1_2470

10. isocitrate hydro-lyase (cis-aconitate-forming), EC 4.2.1.3
   D-threo-Isocitric acid <-> H2O + cis-Aconitate  (cytosol)
   Genes: BAABZL010000001_1_2470

11. isocitrate hydro-lyase (cis-aconitate-forming), EC 4.2.1.3
   D-erythro-Isocitric acid <-> H2O + cis-Aconitate  (cytosol)
   Genes: BAABZL010000001_1_2470

12. citrate hydroxymutase, EC 4.2.1.3
   Citrate <-> D-threo-Isocitric acid  (cytosol)
   Genes: BAABZL010000001_1_2470

13. Isocitrate:NADP+ oxidoreductase (decarboxylating), EC 1.1.1.42
   NADP + D-threo-Isocitric acid -> CO2 + NADPH + 2-Oxoglutarate  (cytosol)
   Genes: BAABZL010000001_1_2366

14. citrate hydroxymutase, EC 4.2.1.3
   Citrate <-> D-erythro-Isocitric acid  (cytosol)
   Genes: BAABZL010000001_1_2470

15. Isocitrate:NADP+ oxidoreductase (decarboxylating), EC 1.1.1.42
   NADP + D-erythro-Isocitric acid -> CO2 + NADPH + 2-Oxoglutarate  (cytosol)
   Genes: BAABZL010000001_1_2366

Genes: BAABZL010000001_1_2366, BAABZL010000001_1_5784, BAABZL010000001_1_2470